Phenylobacterium-zucineum (paromita98/RECONSTRUCTION-OF-GENOME-SCALE-METABOLIC-MODEL): ubiquinol-6 biosynthesis from 4-hydroxybenzoate (eukaryotic)
Organism: Phenylobacterium zucineum
13 reactions and 3 genes.

1. S-adenosyl-L-methionine:3-hexaprenyl-4,5-dihydroxylate O-methyltransferase, EC 2.1.1.114
   S-Adenosyl-L-methionine + 3-Hexaprenyl-4,5-dihydroxybenzoate ⇌ H+ + S-Adenosyl-homocysteine + 3-Hexaprenyl-4-hydroxy-5-methoxybenzoate  (cytosol)
   Genes: NC_011144_1_929582_930325

2. S-adenosyl-L-methionine:2-nonaprenyl-3-methyl-5-hydroxy-6-methoxy-1,4-benzoquinone 3-O-methyltransferase, EC 2.1.1.64
   S-Adenosyl-L-methionine + 3-Demethylubiquinone-9 ⇌ S-Adenosyl-homocysteine + Ubiquinone-9  (cytosol)
   Genes: NC_011144_1_929576_930322

3. 5-demethylubiquinone-8 methyltransferase, EC 2.1.1.64
   S-Adenosyl-L-methionine + 2-Octaprenyl-3-methyl-5-hydroxy-6-methoxy-1,4-benzoquinol ⇌ H+ + S-Adenosyl-homocysteine + Ubiquinol-8  (cytosol)
   Genes: NC_011144_1_929576_930322

4. 3-demethylubiquinone-9 3-o-methyltransferase, EC 2.1.1.64
   S-Adenosyl-L-methionine + 2-Octaprenyl-3-methyl-5-hydroxy-6-methoxy-1,4-benzoquinone ⇌ H+ + S-Adenosyl-homocysteine + Ubiquinone-8  (cytosol)
   Genes: NC_011144_1_929576_930322

5. S-adenosyl-L-methionine:2-hexaprenyl-3-methyl-5-hydroxy-6-methoxy-1,4-benzoquinone 3-O-methyltransferase, EC 2.1.1.114
   S-Adenosyl-L-methionine + 2-Hexaprenyl-3-methyl-5-hydroxy-6-methoxy-1,4-benzoquinone ⇌ S-Adenosyl-homocysteine + Ubiquinone-6  (cytosol)
   Genes: NC_011144_1_929582_930325

6. S-adenosyl-L-methionine:3-Polyprenyl-4,5-dihydroxylate5-O-methyltransferase, EC 2.1.1.114
   S-Adenosyl-L-methionine + 3-Polyprenyl-4,5-dihydroxybenzoate ⇌ H+ + S-Adenosyl-homocysteine + 3-Polyprenyl-4-hydroxy-5-methoxybenzoate  (cytosol)
   Genes: NC_011144_1_929582_930325

7. R08781, EC 2.1.1.64
   S-Adenosyl-L-methionine + 2-Polyprenyl-3-methyl-5-hydroxy-6-methoxy-1,4-benzoquinone ⇌ H+ + S-Adenosyl-homocysteine + Q  (cytosol)
   Genes: NC_011144_1_929576_930322

8. rxn03391, EC 2.1.1.201
   S-Adenosyl-L-methionine + 2-Hexaprenyl-6-methoxy-1,4-benzoquinone → H+ + S-Adenosyl-homocysteine + 2-Hexaprenyl-3-methyl-6-methoxy-1,4-benzoquinone  (cytosol)
   Genes: NC_011144_1_3879274_3878531

9. rxn03397_c0, EC 2.1.1.201
   S-Adenosyl-L-methionine + 2-Octaprenyl-6-methoxy-1,4-benzoquinone → H+ + S-Adenosyl-homocysteine + 2-Octaprenyl-3-methyl-6-methoxy-1,4-benzoquinone  (cytosol)
   Genes: NC_011144_1_3879274_3878531

10. rxn03894, EC 2.5.1.39
   4-Hydroxybenzoate + all-trans-Hexaprenyl diphosphate → H+ + PPi + 3-Hexaprenyl-4-hydroxybenzoate  (cytosol)

11. solanesyl-diphosphate:4-hydroxybenzoate nonaprenyltransferase, EC 2.5.1.39
   4-Hydroxybenzoate + Solanesyl diphosphate → H+ + PPi + Nonaprenyl-4-hydroxybenzoate  (cytosol)

12. 2-Octaprenyl-6-methoxy-benzoquinol methylase, EC 2.1.1.201
   S-Adenosyl-L-methionine + 2-Octaprenyl-6-methoxy-1,4-benzoquinol → H+ + S-Adenosyl-homocysteine + 2-Octaprenyl3-methyl-6-methoxy- 1,4-benzoquinol  (cytosol)
   Genes: NC_011144_1_3879274_3878531

13. R08774, EC 2.1.1.201
   S-Adenosyl-L-methionine + 2-Polyprenyl-6-methoxy-1,4-benzoquinone → H+ + S-Adenosyl-homocysteine + 2-Polyprenyl-3-methyl-6-methoxy-1,4-benzoquinone  (cytosol)
   Genes: NC_011144_1_3879274_3878531